A KEGG organism pathway
Organism: Neorhizobium sp. NCHU2750 (Prokaryotes > Bacteria > Alphaproteobacteria > Neorhizobium)
Projected from a reference pathway through KEGG orthologs, so not all of it need apply to this organism.

Reaction sequence 1
(1) Pyruvate => (S)-2-Acetolactate. (S)-2-Acetolactate + CO2 <=> 2 Pyruvate (R00226, EC 2.2.1.6). Catalysed by acetolactate synthase I/II/III large subunit: NCHU2750_44630, ilvI (NCHU2750_20520), NCHU2750_45420, iivG (NCHU2750_21650), NCHU2750_30730; acetolactate synthase I/III small subunit: ilvH (NCHU2750_20510).
(2) (S)-2-Acetolactate <=> 3-Hydroxy-3-methyl-2-oxobutanoic acid (R05071, EC 1.1.1.86). Catalysed by ketol-acid reductoisomerase: ilvC (NCHU2750_18300).
(3) 3-Hydroxy-3-methyl-2-oxobutanoic acid <=> (R)-2,3-Dihydroxy-3-methylbutanoate. (R)-2,3-Dihydroxy-3-methylbutanoate + NADP+ <=> 3-Hydroxy-3-methyl-2-oxobutanoic acid + NADPH + H+ (R04440, EC 1.1.1.86). Catalysed by ketol-acid reductoisomerase: ilvC.
- Alternative to steps 2-3: (S)-2-Acetolactate => (R)-2,3-Dihydroxy-3-methylbutanoate. (R)-2,3-Dihydroxy-3-methylbutanoate + NADP+ <=> (S)-2-Acetolactate + NADPH + H+ (R04439, EC 1.1.1.86). Catalysed by ketol-acid reductoisomerase: ilvC.
(4) (R)-2,3-Dihydroxy-3-methylbutanoate => 3-Methyl-2-oxobutanoic acid. (R)-2,3-Dihydroxy-3-methylbutanoate <=> 3-Methyl-2-oxobutanoic acid + H2O (R04441, EC 4.2.1.9). Catalysed by dihydroxy-acid dehydratase: ilvD (NCHU2750_14050).
(5) 3-Methyl-2-oxobutanoic acid => L-Valine. L-Valine + 2-Oxoglutarate <=> 3-Methyl-2-oxobutanoic acid + L-Glutamate (R01214, EC 2.6.1.42). Catalysed by branched-chain amino acid aminotransferase: ilvE (NCHU2750_50800), ilvE (NCHU2750_07220).
(6) New starting compound: 2-Oxobutanoate => (S)-2-Aceto-2-hydroxybutanoate. Pyruvate + 2-Oxobutanoate <=> (S)-2-Aceto-2-hydroxybutanoate + CO2 (R08648, EC 2.2.1.6). Catalysed by acetolactate synthase I/II/III large subunit: NCHU2750_44630, ilvI, NCHU2750_45420, iivG, NCHU2750_30730; acetolactate synthase I/III small subunit: ilvH.
(7) (S)-2-Aceto-2-hydroxybutanoate <=> (R)-3-Hydroxy-3-methyl-2-oxopentanoate (R05069, EC 1.1.1.86). Catalysed by ketol-acid reductoisomerase: ilvC.
(8) (R)-3-Hydroxy-3-methyl-2-oxopentanoate <=> (R)-2,3-Dihydroxy-3-methylpentanoate. (R)-2,3-Dihydroxy-3-methylpentanoate + NADP+ <=> (R)-3-Hydroxy-3-methyl-2-oxopentanoate + NADPH + H+ (R05068, EC 1.1.1.86). Catalysed by ketol-acid reductoisomerase: ilvC.
(9) (R)-2,3-Dihydroxy-3-methylpentanoate => (S)-3-Methyl-2-oxopentanoic acid. (R)-2,3-Dihydroxy-3-methylpentanoate <=> (S)-3-Methyl-2-oxopentanoic acid + H2O (R05070, EC 4.2.1.9). Catalysed by dihydroxy-acid dehydratase: ilvD.
(10) (S)-3-Methyl-2-oxopentanoic acid => L-Isoleucine. L-Isoleucine + 2-Oxoglutarate <=> (S)-3-Methyl-2-oxopentanoic acid + L-Glutamate (R02199, EC 2.6.1.42). Catalysed by branched-chain amino acid aminotransferase: ilvE.

Reaction sequence 2
(1) 3-Methyl-2-oxobutanoic acid + Acetyl-CoA => alpha-Isopropylmalate. alpha-Isopropylmalate + CoA <=> Acetyl-CoA + 3-Methyl-2-oxobutanoic acid + H2O (R01213, EC 2.3.3.13). Catalysed by 2-isopropylmalate synthase: leuA (NCHU2750_09710), leuA (NCHU2750_23270).
(2) alpha-Isopropylmalate <=> (2R,3S)-3-Isopropylmalate. alpha-Isopropylmalate <=> 2-Isopropylmaleate + H2O (R03968, EC 4.2.1.33). Catalysed by 3-isopropylmalate/(R)-2-methylmalate dehydratase large subunit: leuC (NCHU2750_35030); 3-isopropylmalate/(R)-2-methylmalate dehydratase small subunit: leuD (NCHU2750_36920). Then: (2R,3S)-3-Isopropylmalate <=> 2-Isopropylmaleate + H2O (R04001, EC 4.2.1.33). Catalysed by 3-isopropylmalate/(R)-2-methylmalate dehydratase large subunit: leuC; 3-isopropylmalate/(R)-2-methylmalate dehydratase small subunit: leuD.
(3) (2R,3S)-3-Isopropylmalate => 4-Methyl-2-oxopentanoate. (2R,3S)-3-Isopropylmalate + NAD+ <=> (2S)-2-Isopropyl-3-oxosuccinate + NADH + H+ (R04426, EC 1.1.1.85). Catalysed by 3-isopropylmalate dehydrogenase: leuB (NCHU2750_36930), leuB (NCHU2750_42790). Then: 4-Methyl-2-oxopentanoate + CO2 <=> (2S)-2-Isopropyl-3-oxosuccinate (R01652). Non-enzymatic.

Reaction sequence 3 (genes listed for only part of it)
(1) Pyruvate => (R)-2-Methylmalate. Reaction R07399. No gene is listed for this step.
(2) (R)-2-Methylmalate => 2-Methylmaleate. (R)-2-Methylmalate <=> 2-Methylmaleate + H2O (R03896, EC 4.2.1.35). Catalysed by 3-isopropylmalate/(R)-2-methylmalate dehydratase large subunit: leuC; 3-isopropylmalate/(R)-2-methylmalate dehydratase small subunit: leuD.
(3) 2-Methylmaleate => D-erythro-3-Methylmalate. 2-Methylmaleate + H2O <=> D-erythro-3-Methylmalate (R03898, EC 4.2.1.35). Catalysed by 3-isopropylmalate/(R)-2-methylmalate dehydratase large subunit: leuC; 3-isopropylmalate/(R)-2-methylmalate dehydratase small subunit: leuD.
(4) D-erythro-3-Methylmalate => 2-Oxobutanoate. 2-Oxobutanoate + CO2 + NADH + H+ <=> D-erythro-3-Methylmalate + NAD+ (R00994, EC 1.1.1.85). Catalysed by 3-isopropylmalate dehydrogenase: leuB.

Further reactions
- L-Threonine => 2-Oxobutanoate. L-Threonine <=> 2-Oxobutanoate + Ammonia (R00996, EC 4.3.1.19). Catalysed by threonine dehydratase: ilvA (NCHU2750_35560), ilvA (NCHU2750_14340).
- L-Leucine <=> 4-Methyl-2-oxopentanoate. L-Leucine + 2-Oxoglutarate <=> 4-Methyl-2-oxopentanoate + L-Glutamate (R01090, EC 2.6.1.42). Catalysed by branched-chain amino acid aminotransferase: ilvE.

Compounds on the reference map, across all species
Pyruvate; Acetyl-CoA; 2-Oxobutanoate; L-Leucine; 3-Methyl-2-oxobutanoic acid; L-Valine; L-Threonine; 4-Methyl-2-oxopentanoate; L-Isoleucine; (S)-3-Methyl-2-oxopentanoic acid; 2-Methylmaleate; alpha-Isopropylmalate; (R)-2-Methylmalate; 2-Isopropylmaleate; 3-Hydroxy-3-methyl-2-oxobutanoic acid; (2S)-2-Isopropyl-3-oxosuccinate; (R)-2,3-Dihydroxy-3-methylbutanoate; (2R,3S)-3-Isopropylmalate; (S)-2-Aceto-2-hydroxybutanoate; (R)-2,3-Dihydroxy-3-methylpentanoate; (S)-2-Acetolactate; D-erythro-3-Methylmalate; (R)-3-Hydroxy-3-methyl-2-oxopentanoate

Name of this pathway: Valine, leucine and isoleucine biosynthesis - Neorhizobium sp. NCHU2750
KEGG pathway nen00290
Class: Metabolism > Amino acid metabolism

Modules complete in this genome
- Valine/isoleucine biosynthesis, pyruvate => valine / 2-oxobutanoate => isoleucine (M00019)
- Isoleucine biosynthesis, threonine => 2-oxobutanoate => isoleucine (M00570)
- Leucine biosynthesis, 2-oxoisovalerate => 2-oxoisocaproate (M00432)

Related pathways
- Glycine, serine and threonine metabolism; Valine, leucine and isoleucine degradation; Pyruvate metabolism
